One subsystem of S80_minglc_871_04-11-2021 (andreas-wagner-uzh/community-assembly-2022), a genome-scale metabolic model of an organism or community that the file does not name: 8 reactions.
The model file names no subsystems; reactions are grouped by the subsystem or pathway that their identifiers have in BiGG, VMH, KEGG or MetaCyc, so a group may be only a fragment of its pathway.

1. N(pai)-Methyl-L-histidine:beta-alanine ligase (AMP-forming)
   ATP + ala-B + 1-Methylhistidine => PPi + AMP + Anserine  (cytosol)

2. 4,5-Dihydro-4-oxo-5-imidazolepropanoate hydro-lyase
   H2O + Urocanate => 4-Imidazolone-5-propanoate  (cytosol)

3. 1H-Imidazole-4-ethanamine:oxygen oxidoreductase (deaminating)
   H2O + O2 + Histamine => NH3 + H2O2 + Imidazole acetaldehyde  (cytosol)

4. Imidazole acetaldehyde:NAD+ oxidoreductase
   H2O + NAD + Imidazole acetaldehyde => NADH + H+ + 4-Imidazoleacetate  (cytosol)

5. L-Histidinol:NAD+ oxidoreductase
   NAD + histd => NADH + H+ + L-Histidinal  (cytosol)

6. L-Histidinal:NAD+ oxidoreductase
   H2O + NAD + L-Histidinal => NADH + H+ + L-Histidine  (cytosol)

7. rxn00862
   2-Oxoglutarate + L-Histidine <=> L-Glutamate + Imidazole pyruvate  (cytosol)

8. 5-Formiminotetrahydrofolate:L-glutamate N-formiminotransferase
   L-Glutamate + 5-Formiminotetrahydrofolate <=> Tetrahydrofolate + N-Formimino-L-glutamate  (cytosol)

Subsystem: Histidine metabolism